reductive glycine pathway of autotrophic CO2 fixation in an organism or community that the file does not name
Subsystem of filtered-Reactions.tbl (DriesClose/Validation-PaRMMoSaHN), a genome-scale metabolic model of an organism or community that the file does not name. It holds 6 reactions and 2 genes.

- ATP + CoA + Acetate => PPi + H+ + AMP + Acetyl-CoA in the cytosol. Acetate:CoA ligase (AMP-forming) (EC 6.2.1.1), no gene assigned.
- ATP + Acetate <=> ADP + Acetylphosphate in the cytosol. ATP:acetate phosphotransferase (EC 2.7.2.1), encoded by EGBHEG_19490.
- ATP + Acetate => PPi + Acetyl adenylate in the cytosol. ATP:acetate adenylyltransferase (EC 6.2.1.1), no gene assigned.
- CoA + Acetyl adenylate => H+ + AMP + Acetyl-CoA in the cytosol. acetyl adenylate:CoA acetyltransferase (EC 6.2.1.1), no gene assigned.
- NADP + 5-10-Methylenetetrahydrofolate <=> NADPH + 5-10-Methenyltetrahydrofolate in the cytosol. 5,10-methylenetetrahydrofolate:NADP+ oxidoreductase (EC 1.5.1.5), encoded by EGBHEG_22050.
- H2O + 5-10-Methenyltetrahydrofolate <=> H+ + 10-Formyltetrahydrofolate in the cytosol. 5,10-Methenyltetrahydrofolate 5-hydrolase(decyclizing) (EC 3.5.4.9), encoded by EGBHEG_22050.